Cardiolipin Biosynthesis CL(i-13:0/18:2(9Z,11Z)/a-21:0/i-12:0) (SMP0055016, PW055924)

Organism: Homo sapiens
Category: Disease

Summary
Cardiolipin (CL) is an important component of the inner mitochondrial membrane where it constitutes about 20% of the total lipid composition. It is essential for the optimal function of numerous enzymes that are involved in mitochondrial energy metabolism. (Wikipedia) Cardiolipin biosynthesis occurs mainly in the mitochondria, but there also exists an alternative synthesis route for CDP-diacylglycerol that takes place in the endoplasmic reticulum. This second route may supplement this pathway. All membrane-localized enzymes are coloured dark green in the image. First, dihydroxyacetone phosphate (or glycerone phosphate) from glycolysis is used by the cytosolic enzyme glycerol-3-phosphate dehydrogenase [NAD(+)] to synthesize sn-glycerol 3-phosphate. Second, the mitochondrial outer membrane enzyme glycerol-3-phosphate acyltransferase esterifies an acyl-group to the sn-1 position of sn-glycerol 3-phosphate to form 1-acyl-sn-glycerol 3-phosphate (lysophosphatidic acid or LPA). Third, the enzyme 1-acyl-sn-glycerol-3-phosphate acyltransferase converts LPA into phosphatidic acid (PA or 1,2-diacyl-sn-glycerol 3-phosphate) by esterifying an acyl-group to the sn-2 position of the glycerol backbone. PA is then transferred to the inner mitochondrial membrane to continue cardiolipin synthesis. Fourth, magnesium-dependent phosphatidate cytidylyltransferase catalyzes the conversion of PA into CDP-diacylglycerol. Fifth, CDP-diacylglycerol--glycerol-3-phosphate 3-phosphatidyltransferase synthesizes phosphatidylglycerophosphate (PGP). Sixth, phosphatidylglycerophosphatase and protein-tyrosine phosphatase dephosphorylates PGP to form phosphatidylglycerol (PG). Last, cardiolipin synthase catalyzes the synthesis of cardiolipin by transferring a phosphatidyl group from a second CDP-diacylglycerol to PG. It requires a divalent metal cation cofactor. Newly synthesized cardiolipins undergo remodeling, a process carried out by the enzyme tafazzin. A mutated tafazzin gene disrupts this post-synthetic remodeling and causes Barth syndrome (BTHS), an X-linked human disease (PMID: 16973164). BTHS patients seem to lack acyl specificity and consequently, many potential cardiolipin species can exist (PMID: 16226238).

Proteins
Phosphatidate cytidylyltransferase 2 (CDS2, O95674); Cardiolipin synthase (CRLS1, Q9UJA2); CDP-diacylglycerol--glycerol-3-phosphate 3-phosphatidyltransferase, mitochondrial (PGS1, Q32NB8); Glycerol-3-phosphate acyltransferase 1, mitochondrial (GPAM, Q9HCL2); Glycerol-3-phosphate dehydrogenase [NAD(+)], cytoplasmic (GPD1, P21695); Phosphatidylglycerophosphatase and protein-tyrosine phosphatase 1 (PTPMT1, Q8WUK0); 1-acyl-sn-glycerol-3-phosphate acyltransferase epsilon (AGPAT5, Q9NUQ2)

Metabolites
(9Z,11Z)-Octadecadienoyl-CoA; CDP-DG(a-21:0/i-12:0); CDP-DG(i-13:0/18:2(9Z,11Z)); CL(i-13:0/18:2(9Z,11Z)/a-21:0/i-12:0); Coenzyme A; Cytidine monophosphate; Cytidine triphosphate; Dihydroxyacetone phosphate; Glycerol 3-phosphate; Hydrogen Ion; Isotridecanoyl-CoA; LPA(i-13:0/0:0); NAD; NADH; PA(i-13:0/18:2(9Z,11Z)); PG(i-13:0/18:2(9Z,11Z)); PGP(i-13:0/18:2(9Z,11Z)); Phosphate; Pyrophosphate; Water

Reactions and transport
1. NADH + Dihydroxyacetone phosphate + Hydrogen Ion => NAD + Glycerol 3-phosphate; enzyme: Glycerol-3-phosphate dehydrogenase [NAD(+)], cytoplasmic (GPD1)
2. Isotridecanoyl-CoA + Glycerol 3-phosphate => Coenzyme A + LPA(i-13:0/0:0); enzyme: Glycerol-3-phosphate acyltransferase 1, mitochondrial (GPAM)
3. LPA(i-13:0/0:0) + (9Z,11Z)-Octadecadienoyl-CoA => PA(i-13:0/18:2(9Z,11Z)) + Coenzyme A; enzyme: 1-acyl-sn-glycerol-3-phosphate acyltransferase epsilon (AGPAT5)
4. PA(i-13:0/18:2(9Z,11Z)) + Cytidine triphosphate => CDP-DG(i-13:0/18:2(9Z,11Z)) + Pyrophosphate; enzyme: Phosphatidate cytidylyltransferase 2 (CDS2); EC 2.7.7.41
5. CDP-DG(i-13:0/18:2(9Z,11Z)) + Glycerol 3-phosphate => Cytidine monophosphate + PGP(i-13:0/18:2(9Z,11Z)); enzyme: CDP-diacylglycerol--glycerol-3-phosphate 3-phosphatidyltransferase, mitochondrial (PGS1); EC 2.7.8.5
6. Water + PGP(i-13:0/18:2(9Z,11Z)) => PG(i-13:0/18:2(9Z,11Z)) + Phosphate; enzyme: Phosphatidylglycerophosphatase and protein-tyrosine phosphatase 1 (PTPMT1)
7. CDP-DG(a-21:0/i-12:0) + PG(i-13:0/18:2(9Z,11Z)) => Cytidine monophosphate + CL(i-13:0/18:2(9Z,11Z)/a-21:0/i-12:0); enzyme: Cardiolipin synthase (CRLS1)

Linked pathways
Glycolysis via Dihydroxyacetone phosphate

References
PMID 16678169, PMID 21173190, PMID 22409430, PMID 18238778, PMID 16460752, PMID 24549054, PMID 7772607, PMID 14702039, PMID 17974005